Cyanoamino acid metabolism - Escherichia coli O157:H7 Sakai (EHEC)
KEGG pathway ecs00460
Organism: Escherichia coli O157:H7 Sakai (EHEC) (Prokaryotes > Bacteria > Enterobacteria > Escherichia)
Projected from a reference pathway through KEGG orthologs, so not all of it need apply to this organism.
Class: Metabolism > Metabolism of other amino acids

Reactions:
- L-Aspartate => L-Asparagine. ATP + L-Aspartate + Ammonia <=> AMP + Diphosphate + L-Asparagine (R00483, EC 6.3.1.1). Catalysed by aspartate--ammonia ligase: asnA (ECs_4686).
- L-Asparagine => L-Aspartate. L-Asparagine + H2O <=> L-Aspartate + Ammonia (R00485, EC 3.5.1.1). Catalysed by L-asparaginase: ansA (ECs_2474), ansB (ECs_3833).
- 3-Cyano-L-alanine => gamma-Glutamyl-beta-cyanoalanine. 3-Cyano-L-alanine + L-Glutamate <=> gamma-Glutamyl-beta-cyanoalanine + H2O (R03970, EC 2.3.2.2). Catalysed by gamma-glutamyltranspeptidase / glutathione hydrolase: ggt (ECs_4293).
- 3-Aminopropiononitrile => gamma-Glutamyl-beta-aminopropiononitrile. 3-Aminopropiononitrile + L-Glutamate <=> gamma-Glutamyl-beta-aminopropiononitrile + H2O (R03971, EC 2.3.2.2). Catalysed by gamma-glutamyltranspeptidase / glutathione hydrolase: ggt.
- Dhurrin => (S)-4-Hydroxymandelonitrile. Dhurrin + H2O <=> (S)-4-Hydroxymandelonitrile + beta-D-Glucose (R10035, EC 3.2.1.21). Catalysed by beta-glucosidase: bglX (ECs_3019).
- Glycine <=> L-Serine. 5,10-Methylenetetrahydrofolate + Glycine + H2O <=> Tetrahydrofolate + L-Serine (R00945, EC 2.1.2.1). Catalysed by glycine hydroxymethyltransferase: glyA (ECs_3417).
- Prunasin => Mandelonitrile. Prunasin + H2O <=> Mandelonitrile + D-Glucose (R02558, EC 3.2.1.21). Catalysed by beta-glucosidase: bglX.
- Amygdalin => Prunasin. Prunasin + D-Glucose <=> Amygdalin + H2O (R02985, EC 3.2.1.21). Catalysed by beta-glucosidase: bglX.
- Lotaustralin => (2R)-2-Hydroxy-2-methylbutanenitrile. Lotaustralin + H2O <=> (2R)-2-Hydroxy-2-methylbutanenitrile + beta-D-Glucose (R10039, EC 3.2.1.21). Catalysed by beta-glucosidase: bglX.
- Linamarin => Acetone cyanohydrin. Linamarin + H2O <=> Acetone cyanohydrin + beta-D-Glucose (R10040, EC 3.2.1.21). Catalysed by beta-glucosidase: bglX.

Compounds on the reference map, across all species:
Ammonia; Glycine; L-Aspartate; L-Serine; L-Phenylalanine; L-Tyrosine; L-Cysteine; L-Asparagine; L-Valine; Glutamate; L-Isoleucine; Formamide; Mandelonitrile; Prunasin; Hydrogen cyanide; Alanine; Linamarin; 3-Cyano-L-alanine; Acetone cyanohydrin; N-Hydroxy-L-tyrosine; (E)-2-Methylpropanal oxime; (S)-4-Hydroxymandelonitrile; (E)-4-Hydroxyphenylacetaldoxime; Dhurrin; 3-Aminopropiononitrile; gamma-Glutamyl-beta-cyanoalanine; alpha-Aminopropiononitrile; gamma-Amino-gamma-cyanobutanoate; gamma-Glutamyl-beta-aminopropiononitrile; Amygdalin; Lotaustralin; N,N-Dihydroxy-L-tyrosine; Phenylacetonitrile; (Z)-Phenylacetaldehyde oxime; (2R)-2-Hydroxy-2-methylbutanenitrile; (E)-2-Methylbutanal oxime; N-Hydroxy-L-phenylalanine; (E)-Phenylacetaldoxime; N,N-Dihydroxy-L-phenylalanine; N-Hydroxy-L-isoleucine; N,N-Dihydroxy-L-isoleucine; (Z)-2-Methylbutanal oxime; N-Hydroxy-L-valine; N,N-Dihydroxy-L-valine; (Z)-2-Methylpropanal oxime

Related pathways:
- Alanine, aspartate and glutamate metabolism; Glycine, serine and threonine metabolism; Cysteine and methionine metabolism; Valine, leucine and isoleucine biosynthesis; Tyrosine metabolism; Phenylalanine metabolism; beta-Alanine metabolism; Selenocompound metabolism; D-Amino acid metabolism; Glutathione metabolism; Nitrogen metabolism
